A KEGG organism pathway
Organism: Klebsiella pneumoniae 30660/NJST258_1 (Prokaryotes > Bacteria > Enterobacteria > Klebsiella)
Derived from the reference map by orthology, which does not show that the pathway is active here.

## Genes
  KPNJ1_01148: DNA mismatch repair protein mutS [K03555]
  KPNJ1_05063: DNA mismatch repair protein mutL [K03572]
  KPNJ1_01003: DNA mismatch repair protein mutH [K03573]
  KPNJ1_05284: DNA helicase II [K03657; EC 5.6.2.4]
  KPNJ1_01906: Exodeoxyribonuclease I [K01141; EC 3.1.11.1]
  KPNJ1_01444: Exodeoxyribonuclease VII large subunit [K03601; EC 3.1.11.6]
  KPNJ1_04320: Exodeoxyribonuclease VII small subunit [K03602; EC 3.1.11.6]
  KPNJ1_02061: Exodeoxyribonuclease X [K10857; EC 3.1.11.-]
  KPNJ1_00914: Single-stranded-DNA-specific exonuclease recJ [K07462; EC 3.1.-.-]
  KPNJ1_05143: Single-strand DNA binding protein [K03111]
  KPNJ1_05700: Single-strand DNA binding protein [K03111]
  KPNJ1_04523: DNA polymerase III alpha subunit [K02337; EC 2.7.7.7]
  KPNJ1_00002: DNA polymerase III, beta chain [K02338; EC 2.7.7.7]
  KPNJ1_04237: DNA polymerase III subunit gamma/tau [K02343; EC 2.7.7.7]
  KPNJ1_03906: DNA polymerase III, delta subunit [K02340; EC 2.7.7.7]
  KPNJ1_03429: DNA polymerase III, delta' subunit [K02341; EC 2.7.7.7]
  KPNJ1_04489: DNA polymerase III, epsilon chain [K02342; EC 2.7.7.7]
  KPNJ1_05702: DNA polymerase III, theta subunit [K02345; EC 2.7.7.7]
  KPNJ1_02062: DNA polymerase III, theta subunit [K02345; EC 2.7.7.7]
  KPNJ1_04950: DNA polymerase III, chi subunit [K02339; EC 2.7.7.7]
  KPNJ1_04777: DNA polymerase III, psi subunit [K02344; EC 2.7.7.7]
  KPNJ1_01582: NAD-dependent DNA ligase [K01972; EC 6.5.1.2]
  KPNJ1_00119: NAD-dependent DNA ligase [K01972; EC 6.5.1.2]
  KPNJ1_00378: DNA adenine methylase [K06223; EC 2.1.1.72]
  KPNJ1_01295: DNA adenine methylase [K06223; EC 2.1.1.72]
  KPNJ1_03685: DNA adenine methylase [K06223; EC 2.1.1.72]

The pathway described above: Mismatch repair - Klebsiella pneumoniae 30660/NJST258_1
KEGG pathway kpa03430
Class: Genetic Information Processing > Replication and repair
